Fatty acid metabolism - Candidatus Hamiltonella defensa (Acyrthosiphon pisum)
KEGG pathway hde01212
Organism: Candidatus Hamiltonella defensa (Acyrthosiphon pisum) (Prokaryotes > Bacteria > Enterobacteria > Williamhamiltonella)
Genes are placed on KEGG's reference pathway by orthology. The organism may not use every step.
Class: Pathway map

## Fatty acid biosynthesis, elongation (module M00083, complete in this genome)
1. Acetyl-[acyl-carrier protein] + Malonyl-[acyl-carrier protein] => Acetoacetyl-[acp]. Acetyl-[acyl-carrier protein] + Malonyl-[acyl-carrier protein] <=> Acetoacetyl-[acp] + CO2 + Acyl-carrier protein (R04355, EC 2.3.1.179, 2.3.1.41). Catalysed by 3-oxoacyl-[acyl-carrier-protein] synthase I: fabB (HDEF_0092); 3-oxoacyl-[acyl-carrier-protein] synthase II: fabF (HDEF_0449).
2. Acetoacetyl-[acp] => (3R)-3-Hydroxybutanoyl-[acyl-carrier protein]. (3R)-3-Hydroxybutanoyl-[acyl-carrier protein] + NADP+ <=> Acetoacetyl-[acp] + NADPH + H+ (R04533, EC 1.1.1.100). Catalysed by 3-oxoacyl-[acyl-carrier protein] reductase: fabG (HDEF_0447).
3. (3R)-3-Hydroxybutanoyl-[acyl-carrier protein] => But-2-enoyl-[acyl-carrier protein]. (3R)-3-Hydroxybutanoyl-[acyl-carrier protein] <=> But-2-enoyl-[acyl-carrier protein] + H2O (R04428, EC 4.2.1.59). Catalysed by 3-hydroxyacyl-[acyl-carrier protein] dehydratase / trans-2-decenoyl-[acyl-carrier protein] isomerase: fabA (HDEF_2300); 3-hydroxyacyl-[acyl-carrier-protein] dehydratase: fabZ (HDEF_0589).
4. But-2-enoyl-[acyl-carrier protein] => Butyryl-[acp]. Butyryl-[acp] + NAD+ <=> But-2-enoyl-[acyl-carrier protein] + NADH + H+ (R04429, EC 1.3.1.9). Catalysed by enoyl-[acyl-carrier protein] reductase I: fabI (HDEF_2100). Alternatively: Butyryl-[acp] + NADP+ <=> But-2-enoyl-[acyl-carrier protein] + NADPH + H+ (R04430, EC 1.3.1.10). Catalysed by enoyl-[acyl-carrier protein] reductase I: fabI.
5. Butyryl-[acp] + Malonyl-[acyl-carrier protein] => 3-Oxohexanoyl-[acp]. Butyryl-[acp] + Malonyl-[acyl-carrier protein] <=> 3-Oxohexanoyl-[acp] + CO2 + Acyl-carrier protein (R04952, EC 2.3.1.179, 2.3.1.41). Catalysed by 3-oxoacyl-[acyl-carrier-protein] synthase I: fabB; 3-oxoacyl-[acyl-carrier-protein] synthase II: fabF.
6. 3-Oxohexanoyl-[acp] => (3R)-3-Hydroxyhexanoyl-[acyl-carrier protein]. (3R)-3-Hydroxyhexanoyl-[acyl-carrier protein] + NADP+ <=> 3-Oxohexanoyl-[acp] + NADPH + H+ (R04953, EC 1.1.1.100). Catalysed by 3-oxoacyl-[acyl-carrier protein] reductase: fabG.
7. (3R)-3-Hydroxyhexanoyl-[acyl-carrier protein] => trans-Hex-2-enoyl-[acp]. (3R)-3-Hydroxyhexanoyl-[acyl-carrier protein] <=> trans-Hex-2-enoyl-[acp] + H2O (R04954, EC 4.2.1.59). Catalysed by 3-hydroxyacyl-[acyl-carrier protein] dehydratase / trans-2-decenoyl-[acyl-carrier protein] isomerase: fabA; 3-hydroxyacyl-[acyl-carrier-protein] dehydratase: fabZ.
8. trans-Hex-2-enoyl-[acp] => Hexanoyl-[acp]. Hexanoyl-[acp] + NAD+ <=> trans-Hex-2-enoyl-[acp] + NADH + H+ (R04955, EC 1.3.1.9). Catalysed by enoyl-[acyl-carrier protein] reductase I: fabI. Alternatively: Hexanoyl-[acp] + NADP+ <=> trans-Hex-2-enoyl-[acp] + NADPH + H+ (R04956, EC 1.3.1.10). Catalysed by enoyl-[acyl-carrier protein] reductase I: fabI.
9. Hexanoyl-[acp] + Malonyl-[acyl-carrier protein] => 3-Oxooctanoyl-[acp]. Hexanoyl-[acp] + Malonyl-[acyl-carrier protein] <=> 3-Oxooctanoyl-[acp] + CO2 + Acyl-carrier protein (R04957, EC 2.3.1.179, 2.3.1.41). Catalysed by 3-oxoacyl-[acyl-carrier-protein] synthase I: fabB; 3-oxoacyl-[acyl-carrier-protein] synthase II: fabF.
10. 3-Oxooctanoyl-[acp] => (3R)-3-Hydroxyoctanoyl-[acyl-carrier protein]. (3R)-3-Hydroxyoctanoyl-[acyl-carrier protein] + NADP+ <=> 3-Oxooctanoyl-[acp] + NADPH + H+ (R04536, EC 1.1.1.100). Catalysed by 3-oxoacyl-[acyl-carrier protein] reductase: fabG.
11. (3R)-3-Hydroxyoctanoyl-[acyl-carrier protein] => trans-Oct-2-enoyl-[acp]. (3R)-3-Hydroxyoctanoyl-[acyl-carrier protein] <=> trans-Oct-2-enoyl-[acp] + H2O (R04537, EC 4.2.1.59). Catalysed by 3-hydroxyacyl-[acyl-carrier protein] dehydratase / trans-2-decenoyl-[acyl-carrier protein] isomerase: fabA; 3-hydroxyacyl-[acyl-carrier-protein] dehydratase: fabZ.
12. trans-Oct-2-enoyl-[acp] => Octanoyl-[acp]. Octanoyl-[acp] + NAD+ <=> trans-Oct-2-enoyl-[acp] + NADH + H+ (R04958, EC 1.3.1.9). Catalysed by enoyl-[acyl-carrier protein] reductase I: fabI. Alternatively: Octanoyl-[acp] + NADP+ <=> trans-Oct-2-enoyl-[acp] + NADPH + H+ (R04959, EC 1.3.1.10). Catalysed by enoyl-[acyl-carrier protein] reductase I: fabI.
13. Octanoyl-[acp] + Malonyl-[acyl-carrier protein] => 3-Oxodecanoyl-[acp]. Octanoyl-[acp] + Malonyl-[acyl-carrier protein] <=> 3-Oxodecanoyl-[acp] + CO2 + Acyl-carrier protein (R04960, EC 2.3.1.179, 2.3.1.41). Catalysed by 3-oxoacyl-[acyl-carrier-protein] synthase I: fabB; 3-oxoacyl-[acyl-carrier-protein] synthase II: fabF.
14. 3-Oxodecanoyl-[acp] => (3R)-3-Hydroxydecanoyl-[acyl-carrier protein]. (3R)-3-Hydroxydecanoyl-[acyl-carrier protein] + NADP+ <=> 3-Oxodecanoyl-[acp] + NADPH (R04534, EC 1.1.1.100). Catalysed by 3-oxoacyl-[acyl-carrier protein] reductase: fabG.
15. (3R)-3-Hydroxydecanoyl-[acyl-carrier protein] => trans-Dec-2-enoyl-[acp]. (3R)-3-Hydroxydecanoyl-[acyl-carrier protein] <=> trans-Dec-2-enoyl-[acp] + H2O (R04535, EC 4.2.1.59). Catalysed by 3-hydroxyacyl-[acyl-carrier protein] dehydratase / trans-2-decenoyl-[acyl-carrier protein] isomerase: fabA; 3-hydroxyacyl-[acyl-carrier-protein] dehydratase: fabZ.
16. trans-Dec-2-enoyl-[acp] => Decanoyl-[acp]. Decanoyl-[acp] + NAD+ <=> trans-Dec-2-enoyl-[acp] + NADH + H+ (R04961, EC 1.3.1.9). Catalysed by enoyl-[acyl-carrier protein] reductase I: fabI. Alternatively: Decanoyl-[acp] + NADP+ <=> trans-Dec-2-enoyl-[acp] + NADPH + H+ (R04962, EC 1.3.1.10). Catalysed by enoyl-[acyl-carrier protein] reductase I: fabI.
17. Decanoyl-[acp] + Malonyl-[acyl-carrier protein] => 3-Oxododecanoyl-[acp]. Decanoyl-[acp] + Malonyl-[acyl-carrier protein] <=> 3-Oxododecanoyl-[acp] + CO2 + Acyl-carrier protein (R04963, EC 2.3.1.179, 2.3.1.41). Catalysed by 3-oxoacyl-[acyl-carrier-protein] synthase I: fabB; 3-oxoacyl-[acyl-carrier-protein] synthase II: fabF.
18. 3-Oxododecanoyl-[acp] => (3R)-3-Hydroxydodecanoyl-[acyl-carrier protein]. (3R)-3-Hydroxydodecanoyl-[acyl-carrier protein] + NADP+ <=> 3-Oxododecanoyl-[acp] + NADPH + H+ (R04964, EC 1.1.1.100). Catalysed by 3-oxoacyl-[acyl-carrier protein] reductase: fabG.
19. (3R)-3-Hydroxydodecanoyl-[acyl-carrier protein] => trans-Dodec-2-enoyl-[acp]. (3R)-3-Hydroxydodecanoyl-[acyl-carrier protein] <=> trans-Dodec-2-enoyl-[acp] + H2O (R04965, EC 4.2.1.59). Catalysed by 3-hydroxyacyl-[acyl-carrier protein] dehydratase / trans-2-decenoyl-[acyl-carrier protein] isomerase: fabA; 3-hydroxyacyl-[acyl-carrier-protein] dehydratase: fabZ.
20. trans-Dodec-2-enoyl-[acp] => Dodecanoyl-[acyl-carrier protein]. Dodecanoyl-[acyl-carrier protein] + NAD+ <=> trans-Dodec-2-enoyl-[acp] + NADH + H+ (R04724, EC 1.3.1.9). Catalysed by enoyl-[acyl-carrier protein] reductase I: fabI. Alternatively: Dodecanoyl-[acyl-carrier protein] + NADP+ <=> trans-Dodec-2-enoyl-[acp] + NADPH + H+ (R04725, EC 1.3.1.10). Catalysed by enoyl-[acyl-carrier protein] reductase I: fabI.
21. Dodecanoyl-[acyl-carrier protein] + Malonyl-[acyl-carrier protein] => 3-Oxotetradecanoyl-[acp]. Dodecanoyl-[acyl-carrier protein] + Malonyl-[acyl-carrier protein] <=> 3-Oxotetradecanoyl-[acp] + CO2 + Acyl-carrier protein (R04726, EC 2.3.1.179, 2.3.1.41). Catalysed by 3-oxoacyl-[acyl-carrier-protein] synthase I: fabB; 3-oxoacyl-[acyl-carrier-protein] synthase II: fabF.
22. 3-Oxotetradecanoyl-[acp] => (3R)-3-Hydroxytetradecanoyl-[acyl-carrier protein]. (3R)-3-Hydroxytetradecanoyl-[acyl-carrier protein] + NADP+ <=> 3-Oxotetradecanoyl-[acp] + NADPH + H+ (R04566, EC 1.1.1.100). Catalysed by 3-oxoacyl-[acyl-carrier protein] reductase: fabG.
23. (3R)-3-Hydroxytetradecanoyl-[acyl-carrier protein] => trans-Tetradec-2-enoyl-[acp]. (3R)-3-Hydroxytetradecanoyl-[acyl-carrier protein] <=> trans-Tetradec-2-enoyl-[acp] + H2O (R04568, EC 4.2.1.59). Catalysed by 3-hydroxyacyl-[acyl-carrier protein] dehydratase / trans-2-decenoyl-[acyl-carrier protein] isomerase: fabA; 3-hydroxyacyl-[acyl-carrier-protein] dehydratase: fabZ.
24. trans-Tetradec-2-enoyl-[acp] => Tetradecanoyl-[acp]. Tetradecanoyl-[acp] + NAD+ <=> trans-Tetradec-2-enoyl-[acp] + NADH + H+ (R04966, EC 1.3.1.9). Catalysed by enoyl-[acyl-carrier protein] reductase I: fabI. Alternatively: Tetradecanoyl-[acp] + NADP+ <=> trans-Tetradec-2-enoyl-[acp] + NADPH + H+ (R04967, EC 1.3.1.10). Catalysed by enoyl-[acyl-carrier protein] reductase I: fabI.
25. Tetradecanoyl-[acp] + Malonyl-[acyl-carrier protein] => 3-Oxohexadecanoyl-[acp]. Tetradecanoyl-[acp] + Malonyl-[acyl-carrier protein] <=> 3-Oxohexadecanoyl-[acp] + CO2 + Acyl-carrier protein (R04968, EC 2.3.1.179, 2.3.1.41). Catalysed by 3-oxoacyl-[acyl-carrier-protein] synthase I: fabB; 3-oxoacyl-[acyl-carrier-protein] synthase II: fabF.
26. 3-Oxohexadecanoyl-[acp] => (3R)-3-Hydroxypalmitoyl-[acyl-carrier protein]. (3R)-3-Hydroxypalmitoyl-[acyl-carrier protein] + NADP+ <=> 3-Oxohexadecanoyl-[acp] + NADPH + H+ (R04543, EC 1.1.1.100). Catalysed by 3-oxoacyl-[acyl-carrier protein] reductase: fabG.
27. (3R)-3-Hydroxypalmitoyl-[acyl-carrier protein] => trans-Hexadec-2-enoyl-[acp]. (3R)-3-Hydroxypalmitoyl-[acyl-carrier protein] <=> trans-Hexadec-2-enoyl-[acp] + H2O (R04544, EC 4.2.1.59). Catalysed by 3-hydroxyacyl-[acyl-carrier protein] dehydratase / trans-2-decenoyl-[acyl-carrier protein] isomerase: fabA; 3-hydroxyacyl-[acyl-carrier-protein] dehydratase: fabZ.
28. trans-Hexadec-2-enoyl-[acp] => Hexadecanoyl-[acp]. Hexadecanoyl-[acp] + NAD+ <=> trans-Hexadec-2-enoyl-[acp] + NADH + H+ (R04969, EC 1.3.1.9). Catalysed by enoyl-[acyl-carrier protein] reductase I: fabI. Alternatively: Hexadecanoyl-[acp] + NADP+ <=> trans-Hexadec-2-enoyl-[acp] + NADPH + H+ (R04970, EC 1.3.1.10). Catalysed by enoyl-[acyl-carrier protein] reductase I: fabI.

## Fatty acid biosynthesis, initiation (module M00082, complete in this genome)
1. Acetyl-CoA => Malonyl-CoA. ATP + Acetyl-CoA + HCO3- <=> ADP + Orthophosphate + Malonyl-CoA (R00742, EC 6.4.1.2). Catalysed by acetyl-CoA carboxylase, biotin carboxylase subunit: accC (HDEF_0072); acetyl-CoA carboxylase carboxyl transferase subunit alpha: accA (HDEF_0208); acetyl-CoA carboxylase carboxyl transferase subunit beta: accD (HDEF_0784); acetyl-CoA carboxylase biotin carboxyl carrier protein: accB (HDEF_0073).
2. Malonyl-CoA => Malonyl-[acyl-carrier protein]. Malonyl-CoA + Acyl-carrier protein <=> CoA + Malonyl-[acyl-carrier protein] (R01626, EC 2.3.1.39). Catalysed by [acyl-carrier-protein] S-malonyltransferase: fabD (HDEF_0446).
3. From the substrate of step 1: Acetyl-CoA => Acetyl-[acyl-carrier protein]. Reaction R01624. No gene is listed for this step.
4. Acetyl-[acyl-carrier protein] + Malonyl-[acyl-carrier protein] => Acetoacetyl-[acp]. Reaction R04355 (fabB, fabF), as in step 1 of module M00083.
* Alternative to steps 3-4: Acetyl-CoA + Malonyl-[acyl-carrier protein] => Acetoacetyl-[acp]. Acetyl-CoA + Malonyl-[acyl-carrier protein] <=> Acetoacetyl-[acp] + CoA + CO2 (R10707, EC 2.3.1.180). Catalysed by 3-oxoacyl-[acyl-carrier-protein] synthase III: fabH (HDEF_0445).

## Further reactions
* Hexadecanoyl-[acp] => 3-Oxostearoyl-[acp]. Hexadecanoyl-[acp] + Malonyl-[acyl-carrier protein] <=> 3-Oxostearoyl-[acp] + Acyl-carrier protein + CO2 (R07762, EC 2.3.1.179, 2.3.1.41). Catalysed by 3-oxoacyl-[acyl-carrier-protein] synthase I: fabB; 3-oxoacyl-[acyl-carrier-protein] synthase II: fabF.
* 3-Oxostearoyl-[acp] => (3R)-3-Hydroxyoctadecanoyl-[acyl-carrier protein]. 3-Oxostearoyl-[acp] + NADPH + H+ <=> (3R)-3-Hydroxyoctadecanoyl-[acyl-carrier protein] + NADP+ (R07763, EC 1.1.1.100). Catalysed by 3-oxoacyl-[acyl-carrier protein] reductase: fabG.
* (3R)-3-Hydroxyoctadecanoyl-[acyl-carrier protein] => (2E)-Octadecenoyl-[acp]. (3R)-3-Hydroxyoctadecanoyl-[acyl-carrier protein] <=> (2E)-Octadecenoyl-[acp] + H2O (R07764, EC 2.3.1.-, 4.2.1.-). Catalysed by 3-hydroxyacyl-[acyl-carrier-protein] dehydratase: fabZ.
* (2E)-Octadecenoyl-[acp] => Octadecanoyl-[acyl-carrier protein]. (2E)-Octadecenoyl-[acp] + NADH + H+ <=> Octadecanoyl-[acyl-carrier protein] + NAD+ (R07765, EC 1.3.1.9). Catalysed by enoyl-[acyl-carrier protein] reductase I: fabI.

## Modules complete in this genome
* Fatty acid biosynthesis, initiation (M00082)
* Fatty acid biosynthesis, elongation (M00083)
